Exchange and demand reactions in an organism or community that the file does not name
Subsystem of ArabidopsisCoreModel (ankueken/network_reduction_by_balanced_complexes), a genome-scale metabolic model of an organism or community that the file does not name. It holds 95 reactions.

Boundary reactions, cytosol, enters the system: H; CO2; H2O; NH4; H2S.

Boundary reactions, chloroplast, enters the system: hnu.

Boundary reactions, cytosol, leaves the system: O2; Ala; Arg; Asn; Asp; Cys; Gln; Glu; Gly; His; Ile; Leu; Lys; Met; Phe; Pro; Ser; Thr; Trp; Tyr; Val; Glc; Frc; Suc; cellulose3; Mas; Tre; H; Asn; Ile; Leu; Met; Met; Phe; Pro; Thr; Trp; Tyr.

Boundary reactions, chloroplast, leaves the system: Ala; Arg; Asn; Asp; Cys; Gln; Glu; Gly; His; Ile; Leu; Lys; Phe; Ser; Thr; Trp; Tyr; Val; starch3.

Boundary reactions, mitochondrion, leaves the system: Ala; Arg; Asp; Cys; Gln; Glu; Gly; His; Lys; Pro; Ser.

Boundary reactions, compartment p, leaves the system: Ala; Arg; Asn; Asp; Cys; Gln; Glu; Gly; His; Ile; Leu; Lys; Met; Phe; Pro; Ser; Thr; Trp; Tyr; Val.

Boundary reactions, cytosol, closed by default: Val.